A KEGG organism pathway
Organism: Klebsiella pneumoniae subsp. pneumoniae KPNIH29 (Prokaryotes > Bacteria > Enterobacteria > Klebsiella)
Derived from the reference map by orthology, which does not show that the pathway is active here.
Only part of this genome's gene assignments is listed here.

[Reactions]
  L-Leucine <=> 4-Methyl-2-oxopentanoate. L-Leucine + 2-Oxoglutarate <=> 4-Methyl-2-oxopentanoate + L-Glutamate (R01090, EC 2.6.1.42). Catalysed by branched-chain amino acid aminotransferase: KPNIH29_00600.
  Enzyme N6-(dihydrolipoyl)lysine => Enzyme N6-(lipoyl)lysine. Enzyme N6-(dihydrolipoyl)lysine + NAD+ <=> Enzyme N6-(lipoyl)lysine + NADH + H+ (R07618, EC 1.8.1.4). Catalysed by dihydrolipoyl dehydrogenase: KPNIH29_04440.
  Propanoyl-CoA => (S)-Methylmalonyl-CoA. ATP + Propanoyl-CoA + HCO3- <=> ADP + Orthophosphate + (S)-Methylmalonyl-CoA (R01859, EC 6.4.1.3). Catalysed by acetyl-CoA/propionyl-CoA/long-chain acyl-CoA carboxylase, biotin carboxylase, biotin carboxyl carrier protein: KPNIH29_27195.
  2-Methylbut-2-enoyl-CoA => (2S,3S)-3-Hydroxy-2-methylbutanoyl-CoA. (2S,3S)-3-Hydroxy-2-methylbutanoyl-CoA <=> 2-Methylbut-2-enoyl-CoA + H2O (R04204, EC 4.2.1.17). Catalysed by enoyl-CoA hydratase: KPNIH29_11800; 3-hydroxyacyl-CoA dehydrogenase / enoyl-CoA hydratase / 3-hydroxybutyryl-CoA epimerase: fadJ (KPNIH29_18930); 3-hydroxyacyl-CoA dehydrogenase / enoyl-CoA hydratase / 3-hydroxybutyryl-CoA epimerase / enoyl-CoA isomerase: fadB (KPNIH29_00975).
  (2S,3S)-3-Hydroxy-2-methylbutanoyl-CoA <=> 2-Methylacetoacetyl-CoA. (2S,3S)-3-Hydroxy-2-methylbutanoyl-CoA + NAD+ <=> 2-Methylacetoacetyl-CoA + NADH + H+ (R04203, EC 1.1.1.35). Catalysed by 3-hydroxyacyl-CoA dehydrogenase / enoyl-CoA hydratase / 3-hydroxybutyryl-CoA epimerase: fadJ; 3-hydroxyacyl-CoA dehydrogenase / enoyl-CoA hydratase / 3-hydroxybutyryl-CoA epimerase / enoyl-CoA isomerase: fadB.
  2-Methylacetoacetyl-CoA => Propanoyl-CoA + Acetyl-CoA. Propanoyl-CoA + Acetyl-CoA <=> CoA + 2-Methylacetoacetyl-CoA (R00927, EC 2.3.1.16). Catalysed by acetyl-CoA acyltransferase: fadA (KPNIH29_00970), fadI (KPNIH29_18935).
  Acetyl-CoA <=> Acetoacetyl-CoA. 2 Acetyl-CoA <=> CoA + Acetoacetyl-CoA (R00238, EC 2.3.1.16, 2.3.1.9). Catalysed by acetyl-CoA C-acetyltransferase: KPNIH29_13250, KPNIH29_15190, KPNIH29_21785; acetyl-CoA acyltransferase: fadA, fadI.
  2-Methylprop-2-enoyl-CoA => (S)-3-Hydroxyisobutyryl-CoA. 2-Methylprop-2-enoyl-CoA + H2O <=> (S)-3-Hydroxyisobutyryl-CoA (R04224, EC 4.2.1.17). Catalysed by enoyl-CoA hydratase: KPNIH29_11800; 3-hydroxyacyl-CoA dehydrogenase / enoyl-CoA hydratase / 3-hydroxybutyryl-CoA epimerase: fadJ; 3-hydroxyacyl-CoA dehydrogenase / enoyl-CoA hydratase / 3-hydroxybutyryl-CoA epimerase / enoyl-CoA isomerase: fadB.
  (S)-3-Hydroxyisobutyrate <=> (S)-Methylmalonate semialdehyde. (S)-3-Hydroxyisobutyrate + NAD+ <=> (S)-Methylmalonate semialdehyde + NADH + H+ (R05066, EC 1.1.1.31). Catalysed by 3-hydroxyisobutyrate dehydrogenase: KPNIH29_13220.
  3-Methylcrotonyl-CoA <=> 3-Hydroxyisovaleryl-CoA. 3-Hydroxyisovaleryl-CoA <=> 3-Methylcrotonyl-CoA + H2O (R04137, EC 4.2.1.17). Catalysed by enoyl-CoA hydratase: KPNIH29_11800; 3-hydroxyacyl-CoA dehydrogenase / enoyl-CoA hydratase / 3-hydroxybutyryl-CoA epimerase: fadJ; 3-hydroxyacyl-CoA dehydrogenase / enoyl-CoA hydratase / 3-hydroxybutyryl-CoA epimerase / enoyl-CoA isomerase: fadB.
  Acetoacetate <=> Acetoacetyl-CoA. Succinyl-CoA + Acetoacetate <=> Succinate + Acetoacetyl-CoA (R00410, EC 2.8.3.5). Catalysed by 3-oxoacid CoA-transferase subunit A: KPNIH29_15180; 3-oxoacid CoA-transferase subunit B: KPNIH29_15185.
  L-Valine <=> 3-Methyl-2-oxobutanoic acid. L-Valine + 2-Oxoglutarate <=> 3-Methyl-2-oxobutanoic acid + L-Glutamate (R01214, EC 2.6.1.42). Catalysed by branched-chain amino acid aminotransferase: KPNIH29_00600.
  2-Methyl-3-oxopropanoate => Propanoyl-CoA. 2-Methyl-3-oxopropanoate + CoA + NAD+ <=> Propanoyl-CoA + CO2 + NADH + H+ (R00922, EC 1.2.1.27). Catalysed by malonate-semialdehyde dehydrogenase (acetylating) / methylmalonate-semialdehyde dehydrogenase: KPNIH29_02775.
  L-Isoleucine <=> (S)-3-Methyl-2-oxopentanoic acid. L-Isoleucine + 2-Oxoglutarate <=> (S)-3-Methyl-2-oxopentanoic acid + L-Glutamate (R02199, EC 2.6.1.42). Catalysed by branched-chain amino acid aminotransferase: KPNIH29_00600.
  L-3-Aminoisobutanoate <=> (S)-Methylmalonate semialdehyde. L-3-Aminoisobutanoate + 2-Oxoglutarate <=> (S)-Methylmalonate semialdehyde + L-Glutamate (R04188, EC 2.6.1.22). Catalysed by 4-aminobutyrate aminotransferase / (S)-3-amino-2-methylpropionate transaminase / 5-aminovalerate transaminase: KPNIH29_05150.

Name of this pathway: Valine, leucine and isoleucine degradation - Klebsiella pneumoniae subsp. pneumoniae KPNIH29
KEGG pathway kpv00280
Class: Metabolism > Amino acid metabolism
